# Amino Sugar and Nucleotide Sugar Metabolism I (SMP0428189)

Organism: Bacteroides sp. 4_1_36
Category: Metabolite Pathway / Metabolic
Propagated by homology from SMP0000905

## Summary
The synthesis of amino sugars and nucleotide sugars starts with the phosphorylation of N-Acetylmuramic acid (MurNac) through its transport from the periplasmic space to the cytoplasm. Once in the cytoplasm, MurNac and water undergo a reversible reaction through a N-acetylmuramic acid 6-phosphate etherase, producing a D-lactic acid and N-Acetyl-D-Glucosamine 6-phosphate. This latter compound can also be introduced into the cytoplasm through a phosphorylating PTS permase in the inner membrane that allows for the transport of N-Acetyl-D-glucosamine from the periplasmic space. N-Acetyl-D-Glucosamine 6-phosphate can also be obtained from chitin dependent reactions. Chitin is hydrated through a bifunctional chitinase to produce chitobiose. This in turn gets hydrated by a beta-hexosaminidase to produce N-acetyl-D-glucosamine. The latter undergoes an atp dependent phosphorylation leading to the production of N-Acetyl-D-Glucosamine 6-phosphate. N-Acetyl-D-Glucosamine 6-phosphate is then be deacetylated in order to produce Glucosamine 6-phosphate through a N-acetylglucosamine-6-phosphate deacetylase. This compound can either be isomerized or deaminated into Beta-D-fructofuranose 6-phosphate through a glucosamine-fructose-6-phosphate aminotransferase and a glucosamine-6-phosphate deaminase respectively. Glucosamine 6-phosphate undergoes a reversible reaction to glucosamine 1 phosphate through a phosphoglucosamine mutase. This compound is then acetylated through a bifunctional protein glmU to produce a N-Acetyl glucosamine 1-phosphate. N-Acetyl glucosamine 1-phosphate enters the nucleotide sugar synthesis by reacting with UTP and hydrogen ion through a bifunctional protein glmU releasing pyrophosphate and a Uridine diphosphate-N-acetylglucosamine.This compound can either be isomerized into a UDP-N-acetyl-D-mannosamine or undergo a reaction with phosphoenolpyruvic acid through UDP-N-acetylglucosamine 1-carboxyvinyltransferase releasing a phosphate and a UDP-N-Acetyl-alpha-D-glucosamine-enolpyruvate. UDP-N-acetyl-D-mannosamine undergoes a NAD dependent dehydrogenation through a UDP-N-acetyl-D-mannosamine dehydrogenase, releasing NADH, a hydrogen ion and a UDP-N-Acetyl-alpha-D-mannosaminuronate, This compound is then used in the production of enterobacterial common antigens. UDP-N-Acetyl-alpha-D-glucosamine-enolpyruvate is reduced through a NADPH dependent UDP-N-acetylenolpyruvoylglucosamine reductase, releasing a NADP and a UDP-N-acetyl-alpha-D-muramate. The latter is also involved in the D-glutamine and D-glutamate metabolism.